Peptidoglycan biosynthesis in Lactiplantibacillus herbarum
Subsystem of Lactobacillus herbarum strain TCF032-E4 (Tjmoutinho/Lactobacillus), a genome-scale metabolic model of Lactiplantibacillus herbarum. It holds 7 reactions and 5 genes.
The model file names no subsystems; reactions are grouped by the subsystem or pathway that their identifiers have in BiGG, VMH, KEGG or MetaCyc, so a group may be only a fragment of its pathway.

1. UDP-N-acetylmuramoyl-L-alanyl-D-glutamate:L-lysine gamma-ligase (ADP-forming) (rxn02009_c), EC 6.3.2.7
   ATP + L-Lysine + UDP-N-acetylmuramoyl-L-alanyl-D-glutamate <=> ADP + Phosphate + H+ + UDP-N-acetylmuramoyl-L-alanyl-D-glutamyl-L-lysine  (cytosol)
   Genes: 1670446_._3_._peg_._2441

2. Undecaprenyl-diphosphate phosphohydrolase (rxn03901_c), EC 3.6.1.27
   H2O + Bactoprenyl diphosphate => Phosphate + 2 H+ + Undecaprenylphosphate  (cytosol)
   Genes: 1670446_._3_._peg_._1854

3. UDPMurAc(oyl-L-Ala-D-gamma-Glu-L-Lys-D-Ala-D-Ala):undecaprenyl-phosphate phospho-N-acetylmuramoyl-pentapeptide-transferase (rxn03903_c), EC 2.7.8.13
   Undecaprenylphosphate + UDPMurAc(oyl-L-Ala-D-gamma-Glu-L-Lys-D-Ala-D-Ala) <=> UMP + MurAc(oyl-L-Ala-D-gamma-Glu-L-Lys-D-Ala-D-Ala)-diphospho- undecaprenol  (cytosol)
   Genes: 1670446_._3_._peg_._2331

4. UDP-N-acetylmuramoyl-L-alanyl-gamma-D-glutamyl-meso-2,6-diaminopimeloyl-D-alanyl-D-alanine:undecaprenyl-phosphate phospho-N-acetylmuramoyl-pentapeptide-transferase (rxn03904_c), EC 2.7.8.13
   Undecaprenylphosphate + UDP-N-acetylmuramoyl-L-alanyl-D-glutamyl-6-carboxy-L-lysyl-D-alanyl- D-alanine <=> UMP + Undecaprenyl-diphospho-N-acetylmuramoyl-L-alanyl-D-glutamyl-meso-2-6-diaminopimeloyl-D-alanyl-D-alanine  (cytosol)
   Genes: 1670446_._3_._peg_._2331

5. UDP-N-acetyl-D-glucosamine:undecaprenyl-diphospho-N-acetylmuramoyl-L-alanyl-gamma-D-glutamyl-meso-2,6-diaminopimeloyl-D-alanyl-D-alanine 4-beta-N-acetylglucosaminlytransferase (rxn03408_c), EC 2.4.1.227
   UDP-N-acetylglucosamine + Undecaprenyl-diphospho-N-acetylmuramoyl-L-alanyl-D-glutamyl-meso-2-6-diaminopimeloyl-D-alanyl-D-alanine <=> UDP + Undecaprenyl-diphospho-N-acetylmuramoyl--N-acetylglucosamine-L-ala-D-glu-meso-2-6-diaminopimeloyl-D-ala-D-ala  (cytosol)
   Genes: 1670446_._3_._peg_._2329

6. UDP-N-acetyl-D-glucosamine:N-acetyl-alpha-D-muramyl(oyl-L-Ala-gamma-D-Glu-L-Lys-D-Ala-D-Ala)-diphosphoundecaprenol 4-beta-N-acetylglucosaminlytransferase (rxn03933_c), EC 2.4.1.227
   UDP-N-acetylglucosamine + MurAc(oyl-L-Ala-D-gamma-Glu-L-Lys-D-Ala-D-Ala)-diphospho- undecaprenol <=> UDP + Undecaprenyl-diphospho-N-acetylmuramoyl-(N-acetylglucosamine)-L-alanyl-gamma-D-glutamyl-L-lysyl-D-alanyl-D-alanine  (cytosol)
   Genes: 1670446_._3_._peg_._2329

7. Undecaprenyl-diphospho-N-acetylmuramoyl-(N-acetylglucosamine)-L-alanyl-gamma-D-glutamyl-L-lysyl-D-alanyl-D-alanine:ammonia ligase (ADP-forming) (rxn03407_c), EC 6.3.5.-
   ATP + NH3 + Undecaprenyl-diphospho-N-acetylmuramoyl-(N-acetylglucosamine)-L-alanyl-gamma-D-glutamyl-L-lysyl-D-alanyl-D-alanine => ADP + Phosphate + H+ + Undecaprenyl-diphospho-N-acetylmuramoyl-(N-acetylglucosamine)-L-alanyl-D-isoglutaminyl-L-lysyl-D-alanyl-D-alanine  (cytosol)
   Genes: 1670446_._3_._peg_._2452